Lactobacillus casei strain DPC6800 (Tjmoutinho/Lactobacillus): genome-scale metabolic model of Lacticaseibacillus casei
File 1582.47.xml in the GitHub repository Tjmoutinho/Lactobacillus.

The model has 1110 reactions, 1159 metabolites and 656 genes. Metabolites by compartment: cytosol 1055, extracellular 104.
The model file names no subsystems; reactions are grouped by the subsystem or pathway that their identifiers have in BiGG, VMH, KEGG or MetaCyc, so a group may be only a fragment of its pathway.

Subsystems (reactions, genes):
- Reactions with no subsystem: 296, 233
- Transport: 111, 122
- Exchange and demand reactions: 105, 0
- Purine metabolism: 52, 40
- Pyrimidine metabolism: 45, 41
- Glycolysis / Gluconeogenesis: 23, 36
- Glycine, serine and threonine metabolism: 20, 22
- Pentose phosphate pathway: 16, 28
- Galactose metabolism: 15, 27
- Histidine metabolism: 15, 15
- Porphyrin and chlorophyll metabolism: 14, 3
- Valine, leucine and isoleucine degradation: 13, 5
- Alanine, aspartate and glutamate metabolism: 13, 14
- Fatty acid biosynthesis: 12, 5
- Starch and sucrose metabolism: 11, 18
- Pantothenate and CoA biosynthesis: 11, 7
- Arginine and proline metabolism: 11, 10
- Pentose and glucuronate interconversions: 11, 17
- One carbon pool by folate: 11, 7
- Pyruvate metabolism: 11, 22
- Amino sugar and nucleotide sugar metabolism: 11, 15
- Cysteine and methionine metabolism: 10, 12
- Glycerophospholipid metabolism: 10, 10
- Nicotinate and nicotinamide metabolism: 10, 9
- Terpenoid backbone biosynthesis: 9, 10
- Ubiquinone and other terpenoid-quinone biosynthesis: 9, 8
- Streptomycin biosynthesis: 8, 11
- Lysine biosynthesis: 8, 8
- Propanoate metabolism: 8, 12
- Peptidoglycan biosynthesis: 7, 5
- Thiamine metabolism: 7, 9
- Phenylalanine, tyrosine and tryptophan biosynthesis: 7, 10
- Glyoxylate and dicarboxylate metabolism: 7, 9
- Naphthalene degradation: 7, 3
- Primary bile acid biosynthesis: 6, 3
- Vitamin B6 metabolism: 6, 5
- Fatty acid elongation: 6, 1
- Inositol phosphate metabolism: 6, 7
- Anthocyanin biosynthesis: 6, 1
- Fructose and mannose metabolism: 6, 11
- Glutathione metabolism: 5, 6
- Sphingolipid metabolism: 4, 6
- Methane metabolism: 4, 8
- Atrazine degradation: 4, 2
- Retinol metabolism: 4, 3
- Folate biosynthesis: 4, 2
- Citrate cycle (TCA cycle): 3, 2
- beta-Alanine metabolism: 3, 4
- Glycerolipid metabolism: 3, 6
- Ascorbate and aldarate metabolism: 3, 4
- Taurine and hypotaurine metabolism: 3, 5
- Geraniol degradation: 3, 1
- Riboflavin metabolism: 3, 2
- Carbon fixation in photosynthetic organisms: 3, 5
- Chloroalkane and chloroalkene degradation: 3, 3
- Drug metabolism - cytochrome P450: 3, 2
- Butanoate metabolism: 3, 4
- Tryptophan metabolism: 3, 2
- D-Glutamine and D-glutamate metabolism: 3, 4
- Limonene and pinene degradation: 2, 1
- glycerol-3-phosphate to cytochrome bo oxidase electron transfer: 2, 2
- Phenylalanine metabolism: 2, 5
- Fatty Acid Degradation: 2, 3
- Steroid biosynthesis: 2, 1
- Arachidonic acid metabolism: 2, 1
- Ether lipid metabolism: 2, 1
- Polycyclic aromatic hydrocarbon degradation: 2, 1
- Lysine degradation: 2, 1
- D-Alanine metabolism: 2, 2
- Carotenoid biosynthesis: 2, 2
- Glycosphingolipid biosynthesis - ganglio series: 2, 2
- Benzoate degradation: 2, 2
- long-chain fatty acid activation: 2, 1
- Drug metabolism - other enzymes: 2, 2
- Tyrosine metabolism: 2, 4
- superpathway of chorismate metabolism: 2, 0
- Biosynthesis of siderophore group nonribosomal peptides: 1, 1
- S-adenosyl-L-methionine cycle I: 1, 1
- superpathway of purines degradation in plants: 1, 1
- superpathway of (Kdo)2-lipid A biosynthesis: 1, 1
- (aminomethyl)phosphonate degradation: 1, 2
- Phosphonate and phosphinate metabolism: 1, 1
- 2-deoxy-D-glucose 6-phosphate degradation: 1, 1
- pyruvate fermentation to opines: 1, 1
- fructan biosynthesis: 1, 2
- glycerol degradation I: 1, 3
- citrate lyase activation: 1, 1
- Clavulanic acid biosynthesis: 1, 1
- Synthesis and degradation of ketone bodies: 1, 1
- Lipoic acid metabolism: 1, 1
- succinoglycan biosynthesis: 1, 2
- Selenocompound metabolism: 1, 2
- superoxide radicals degradation: 1, 1
- Flavone and flavonol biosynthesis: 1, 1
- rubber biosynthesis: 1, 1
- Nitrogen metabolism: 1, 1
- sophoraflavanone G biosynthesis: 1, 1
- glycerol degradation V: 1, 3
- heterolactic fermentation: 1, 2
- ATP biosynthesis: 1, 5
- Lipopolysaccharide biosynthesis: 1, 1
- superpathway of methylglyoxal degradation: 1, 4
- dibenzothiophene desulfurization: 1, 2
- lactose degradation II: 1, 1
- Cyanoamino acid metabolism: 1, 1
- ophiobolin F biosynthesis: 1, 3
- Metabolism of xenobiotics by cytochrome P450: 1, 2
- vicianin bioactivation: 1, 1
- L-lysine biosynthesis V: 1, 1
- superpathway of cytosolic glycolysis (plants), pyruvate dehydrogenase and TCA cycle: 1, 1
- C5-Branched dibasic acid metabolism: 1, 1
- sedoheptulose bisphosphate bypass: 1, 2
- Polyketide sugar unit biosynthesis: 1, 1
- pentose phosphate pathway (oxidative branch) I: 1, 1
- 2'-deoxymugineic acid phytosiderophore biosynthesis: 1, 1
- superpathway of pentose and pentitol degradation: 1, 1
- enterobacterial common antigen biosynthesis: 1, 0
- poly(ribitol phosphate) wall teichoic acid biosynthesis I (B. subtilis): 1, 0

Biomass reaction GramPositiveBiomass auto biomass: 41.2914 ATP + 0.00793966 NAD + 0.00793966 NADP + 0.00793966 CoA + 0.00793966 FAD + 0.00793966 Pyridoxal phosphate + 0.00793966 S-Adenosyl-L-methionine + 0.261005 L-Glutamate + 0.00793966 Heme + 0.00793966 Mn2+ + 0.409331 Glycine + 0.00793966 Zn2+ + 0.267561 L-Alanine + 0.0424026 GTP + 0.323695 L-Lysine + 0.148326 L-Aspartate + 0.00793966 GSH + 0.00793966 Sulfate + 0.193398 L-Arginine + 0.0261242 CTP + 0.261005 L-Glutamine + 0.216753 L-Serine + 0.00793966 TPP + 0.00793966 Cu2+ + 0.113498 L-Methionine + 0.0282247 UTP + 0.00793966 Ca2+ + 0.0544956 L-Tryptophan + 0.176189 L-Phenylalanine + 41.257 H+ + 0.11104 L-Tyrosine + 0.056954 L-Cysteine + 0.00793966 Tetrahydrofolate + 0.00793966 Cl- + 0.34746 L-Leucine + 0.014402 dATP + 0.00793966 Putrescine + 0.0819482 L-Histidine + 0.161028 L-Proline + 0.148326 L-Asparagine + 0.00793966 Co2+ + 0.307716 L-Valine + 0.186842 L-Threonine + 0.00793966 Calomide + 0.00793966 10-Formyltetrahydrofolate + 0.00793966 K+ + 0.00793966 Riboflavin + 0.0124724 dGTP + 0.00793966 Mg + 0.00793966 Spermidine + 0.270429 L-Isoleucine + 0.00793966 5-Methyltetrahydrofolate + 0.0124724 dCTP + 0.014402 TTP + 0.00793966 Siroheme + 0.00180606 Bactoprenyl diphosphate + 0.00793966 Fe2+ + 0.00793966 fe3 + 0.00180606 tcam + 0.00793966 ACP + 0.00793966 2-Demethylmenaquinone 8 + 0.00793966 Menaquinone 8 + 0.00858713 phosphatidylethanolamine dioctadecanoyl + 0.00858713 Phosphatidylglycerol dioctadecanoyl + 0.00793966 Ubiquinone-8 + 0.00180606 Peptidoglycan polymer (n subunits) + 0.00180606 glycerol teichoic acid (n=45), linked, unsubstituted + 0.00180606 glycerol teichoic acid (n=45), linked, D-ala substituted + 0.00180606 glycerol teichoic acid (n=45), linked, glucose substituted + 0.00858713 Diisoheptadecanoylphosphatidylethanolamine + 0.00858713 Dianteisoheptadecanoylphosphatidylethanolamine + 0.00858713 Diisoheptadecanoylphosphatidylglycerol + 0.00858713 Dianteisoheptadecanoylphosphatidylglycerol + 0.00180606 Stearoyllipoteichoic acid (n=24), linked, unsubstituted + 0.00180606 Isoheptadecanoyllipoteichoic acid (n=24), linked, unsubstituted + 0.00180606 Anteisoheptadecanoyllipoteichoic acid (n=24), linked, unsubstituted + 0.00180606 Stearoyllipoteichoic acid (n=24), linked, glucose substituted + 0.00180606 Isoheptadecanoyllipoteichoic acid (n=24), linked, glucose substituted + 0.00180606 Anteisoheptadecanoyllipoteichoic acid (n=24), linked, glucose substituted + 0.00180606 Stearoyllipoteichoic acid (n=24), linked, N-acetyl-D-glucosamine + 0.00180606 Isoheptadecanoyllipoteichoic acid (n=24), linked, N-acetyl-D-glucosamine + 0.00180606 Anteisoheptadecanoyllipoteichoic acid (n=24), linked, N-acetyl-D-glucosamine + 0.00180606 Stearoyllipoteichoic acid (n=24), linked, D-alanine substituted + 0.00180606 Isoheptadecanoyllipoteichoic acid (n=24), linked, D-alanine substituted + 0.00180606 Anteisoheptadecanoyllipoteichoic acid (n=24), linked, D-alanine substituted + 0.00858713 Stearoylcardiolipin (B. subtilis) + 0.00858713 Isoheptadecanoylcardiolipin (B. subtilis) + 0.00858713 Anteisoheptadecanoylcardiolipin (B. subtilis) + Protein biosynthesis + DNA replication + RNA transcription => 45.354 H2O + 41.257 ADP + 41.2491 Phosphate + 0.184895 PPi + 0.00793966 Dimethylbenzimidazole + 0.00793966 Cobinamide + Biomass + 0.00793966 apo-ACP + 0.00722423 Peptidoglycan polymer (n-1 subunits)